KBase model GCF_000214375.1: Valine, leucine and isoleucine biosynthesis
Organism: Treponema primitia ZAS-2
8 reactions and 8 genes.
The model file names no subsystems; reactions are grouped by the subsystem or pathway that their identifiers have in BiGG, VMH, KEGG or MetaCyc, so a group may be only a fragment of its pathway.

reaction | equation | compartment | EC | gene rule | PMID
rxn00902_c0: acetyl-CoA:3-methyl-2-oxobutanoate C-acetyltransferase (thioester-hydrolysing, carboxymethyl-forming) | H2O + Acetyl-CoA + 3-Methyl-2-oxobutanoate -> CoA + H+ + 2-Isopropylmalate | cytosol | 2.3.3.13, 4.1.3.12 | TREPR_RS05775 and TREPR_RS14420 | -
rxn02789_c0: 2-Isopropylmalate hydro-lyase | 2-Isopropylmalate <-> H2O + 2-Isopropylmaleate | cytosol | 4.2.1.33 | TREPR_RS11485 or TREPR_RS11480 or (TREPR_RS11485 and TREPR_RS11480) | -
rxn02811_c0: 3-Isopropylmalate hydro-lyase | 3-Isopropylmalate <-> H2O + 2-Isopropylmaleate | cytosol | 4.2.1.33 | TREPR_RS11485 or TREPR_RS11480 or (TREPR_RS11485 and TREPR_RS11480) | -
rxn03436_c0: (S)-2-Aceto-2-hydroxybutanoate:NADP+ oxidoreductase (isomerizing) | 2-Aceto-2-hydroxybutanoate <-> (R)-3-Hydroxy-3-methyl-2-oxopentanoate | cytosol | 1.1.1.86, 5.4.99.3 | TREPR_RS14415 | -
rxn03435_c0: (R)-2,3-Dihydroxy-3-methylpentanoate:NADP+ oxidoreductase (isomerizing) | NADP + 2,3-Dihydroxy-3-methylvalerate <-> NADPH + H+ + (R)-3-Hydroxy-3-methyl-2-oxopentanoate | cytosol | 1.1.1.86 | TREPR_RS14415 | -
rxn03062_c0: 3-Isopropylmalate:NAD+ oxidoreductase | NAD + 3-Isopropylmalate <-> NADH + H+ + 2-isopropyl-3-oxosuccinate | cytosol | 1.1.1.85 | TREPR_RS14430 | -
rxn03437_c0: (R)-2,3-Dihydroxy-3-methylpentanoate hydro-lyase | 2,3-Dihydroxy-3-methylvalerate -> H2O + 3MOP | cytosol | 4.2.1.9 | TREPR_RS14435 and TREPR_RS11630 | -
rxn03068_c0: (R)-2,3-Dihydroxy-3-methylbutanoate:NADP+ oxidoreductase (isomerizing) | NADP + 2,3-Dihydroxy-isovalerate <-> NADPH + H+ + 2-Oxo-3-hydroxyisovalerate | cytosol | 1.1.1.86 | TREPR_RS14415 | -